Cardiolipin Biosynthesis CL(16:0/18:2(9Z,12Z)/18:2(9Z,12Z)/18:1(9Z)) (SMP0092754, PW093775)

Organism: Rattus norvegicus
Category: Metabolic

Summary
Cardiolipin (CL) is an important component of the inner mitochondrial membrane where it constitutes about 20% of the total lipid composition. It is essential for the optimal function of numerous enzymes that are involved in mitochondrial energy metabolism (Wikipedia). Cardiolipin biosynthesis occurs mainly in the mitochondria, but there also exists an alternative synthesis route for CDP-diacylglycerol that takes place in the endoplasmic reticulum. This second route may supplement this pathway. All membrane-localized enzymes are coloured dark green in the image. First, dihydroxyacetone phosphate (or glycerone phosphate) from glycolysis is used by the cytosolic enzyme glycerol-3-phosphate dehydrogenase [NAD(+)] to synthesize sn-glycerol 3-phosphate. Second, the mitochondrial outer membrane enzyme glycerol-3-phosphate acyltransferase esterifies an acyl-group to the sn-1 position of sn-glycerol 3-phosphate to form 1-acyl-sn-glycerol 3-phosphate (lysophosphatidic acid or LPA). Third, the enzyme 1-acyl-sn-glycerol-3-phosphate acyltransferase converts LPA into phosphatidic acid (PA or 1,2-diacyl-sn-glycerol 3-phosphate) by esterifying an acyl-group to the sn-2 position of the glycerol backbone. PA is then transferred to the inner mitochondrial membrane to continue cardiolipin synthesis. Fourth, magnesium-dependent phosphatidate cytidylyltransferase catalyzes the conversion of PA into CDP-diacylglycerol. Fifth, CDP-diacylglycerol--glycerol-3-phosphate 3-phosphatidyltransferase synthesizes phosphatidylglycerophosphate (PGP). Sixth, phosphatidylglycerophosphatase and protein-tyrosine phosphatase dephosphorylates PGP to form phosphatidylglycerol (PG). Last, cardiolipin synthase catalyzes the synthesis of cardiolipin by transferring a phosphatidyl group from a second CDP-diacylglycerol to PG. It requires a divalent metal cation cofactor.

Reactions and transport
1. NADH + Dihydroxyacetone phosphate + Hydrogen Ion => NAD + Glycerol 3-phosphate; catalyst: Glycerol-3-phosphate dehydrogenase [NAD(+)], cytoplasmic (Gpd1l)
2. Palmityl-CoA + Glycerol 3-phosphate => Coenzyme A + LPA(16:0/0:0); catalyst: Glycerol-3-phosphate acyltransferase 2, mitochondrial (Gpat2)
3. Linoleoyl-CoA + LPA(16:0/0:0) => Coenzyme A + PA(16:0/18:2(9Z,12Z)); catalyst: 1-acylglycerol-3-phosphate O-acyltransferase 1
4. Transport: PA(16:0/18:2(9Z,12Z)) [Mitochondrial Outer Membrane] => PA(16:0/18:2(9Z,12Z)) [Mitochondrial Inner Membrane]
5. Cytidine triphosphate + PA(16:0/18:2(9Z,12Z)) => CDP-DG(16:0/18:2(9Z,12Z)) + Pyrophosphate; catalyst: Phosphatidate cytidylyltransferase (Cds2); EC 2.7.7.41
6. CDP-DG(16:0/18:2(9Z,12Z)) + Glycerol 3-phosphate => Cytidine monophosphate + PGP(16:0/18:2(9Z,12Z)); catalyst: CDP-diacylglycerol--glycerol-3-phosphate 3-phosphatidyltransferase (Pgs1); EC 2.7.8.5
7. Water + PGP(16:0/18:2(9Z,12Z)) => PG(16:0/18:2(9Z,12Z)) + Phosphate; catalyst: Phosphatidylglycerophosphatase and protein-tyrosine phosphatase 1 (Ptpmt1)
8. CDP-DG(18:2(9Z,12Z)/18:1(9Z)) + PG(16:0/18:2(9Z,12Z)) => Cytidine monophosphate + CL(16:0/18:2(9Z,12Z)/18:2(9Z,12Z)/18:1(9Z)); catalyst: Cardiolipin synthase (CMP-forming) (Crls1)

Linked pathways
Glycolysis via Dihydroxyacetone phosphate

Proteins
Phosphatidate cytidylyltransferase (Cds2, G3V8W2); Phosphatidylglycerophosphatase and protein-tyrosine phosphatase 1 (Ptpmt1, G3V7B6); CDP-diacylglycerol--glycerol-3-phosphate 3-phosphatidyltransferase (Pgs1, D4A5W8); Cardiolipin synthase (CMP-forming) (Crls1, Q5U2V5); Glycerol-3-phosphate dehydrogenase [NAD(+)] (Gpd1l, D3ZAP9); Glycerol-3-phosphate acyltransferase 2, mitochondrial (Gpat2, D3ZI76); 1-acylglycerol-3-phosphate O-acyltransferase 1

Metabolites
CDP-DG(16:0/18:2(9Z,12Z)); CDP-DG(18:2(9Z,12Z)/18:1(9Z)); CL(16:0/18:2(9Z,12Z)/18:2(9Z,12Z)/18:1(9Z)); Coenzyme A; Cytidine monophosphate; Cytidine triphosphate; Dihydroxyacetone phosphate; Glycerol 3-phosphate; Hydrogen Ion; LPA(16:0/0:0); Linoleoyl-CoA; NAD; NADH; PA(16:0/18:2(9Z,12Z)); PG(16:0/18:2(9Z,12Z)); PGP(16:0/18:2(9Z,12Z)); Palmityl-CoA; Phosphate; Pyrophosphate; Water